Pathway: Biosynthesis of cofactors - Chlamydia trachomatis D/SotonD1
KEGG pathway ctrd01240
Organism: Chlamydia trachomatis D/SotonD1 (Prokaryotes > Bacteria > Chlamydiota > Chlamydia)
Projected from a reference pathway through KEGG orthologs, so not all of it need apply to this organism.
Only part of this genome's gene assignments is listed here.
Class: Pathway map

[Heme biosynthesis, plants and bacteria, glutamate => heme (module M00121, complete in this genome)]
1) L-Glutamate => L-Glutamyl-tRNA(Glu). tRNA(Glu) + L-Glutamate + ATP <=> L-Glutamyl-tRNA(Glu) + Diphosphate + AMP (R05578, EC 6.1.1.17). Catalysed by glutamyl-tRNA synthetase: SOTOND1_00472.
2) L-Glutamyl-tRNA(Glu) => (S)-4-Amino-5-oxopentanoate. L-Glutamyl-tRNA(Glu) + NADPH + H+ <=> (S)-4-Amino-5-oxopentanoate + tRNA(Glu) + NADP+ (R04109, EC 1.2.1.70). Catalysed by glutamyl-tRNA reductase: SOTOND1_00704.
3) (S)-4-Amino-5-oxopentanoate => 5-Aminolevulinate. 5-Aminolevulinate <=> (S)-4-Amino-5-oxopentanoate (R02272, EC 5.4.3.8). Catalysed by glutamate-1-semialdehyde 2,1-aminomutase: SOTOND1_00218.
4) 5-Aminolevulinate => Porphobilinogen. 2 5-Aminolevulinate <=> Porphobilinogen + 2 H2O (R00036, EC 4.2.1.24). Catalysed by porphobilinogen synthase: SOTOND1_00672.
5) Porphobilinogen => Hydroxymethylbilane. 4 Porphobilinogen + H2O <=> Hydroxymethylbilane + 4 Ammonia (R00084, EC 2.5.1.61). Catalysed by hydroxymethylbilane synthase: SOTOND1_00310.
6) Hydroxymethylbilane => Uroporphyrinogen III. Hydroxymethylbilane <=> Uroporphyrinogen III + H2O (R03165, EC 4.2.1.75). Catalysed by uroporphyrinogen-III synthase: SOTOND1_00459.
7) Uroporphyrinogen III => Coproporphyrinogen III. Uroporphyrinogen III <=> Coproporphyrinogen III + 4 CO2 (R03197, EC 4.1.1.37). Catalysed by uroporphyrinogen decarboxylase: SOTOND1_00798.
8) Coproporphyrinogen III => Protoporphyrinogen IX. Coproporphyrinogen III + 2 S-Adenosyl-L-methionine <=> Protoporphyrinogen IX + 2 CO2 + 2 L-Methionine + 2 5'-Deoxyadenosine (R06895, EC 1.3.98.3). Catalysed by oxygen-independent coproporphyrinogen III oxidase: SOTOND1_00797.
9) Protoporphyrinogen IX => Protoporphyrin. Protoporphyrinogen IX + 3 Oxygen <=> Protoporphyrin + 3 Hydrogen peroxide (R03222, EC 1.3.3.4). Catalysed by protoporphyrinogen/coproporphyrinogen III oxidase: SOTOND1_00796.
10) Protoporphyrin => Heme. Protoporphyrin + Fe2+ <=> Heme + 2 H+ (R00310, EC 4.98.1.1). Catalysed by protoporphyrin/coproporphyrin ferrochelatase: SOTOND1_00516.

[Tetrahydrofolate biosynthesis, mediated by ribA and trpF, GTP => THF (module M00840, complete in this genome)]
1) GTP => 2,5-Diamino-6-(5-phospho-D-ribosylamino)pyrimidin-4(3H)-one. GTP + 4 H2O <=> Formate + 2,5-Diamino-6-(5-phospho-D-ribosylamino)pyrimidin-4(3H)-one + 2 Orthophosphate (R00425, EC 3.5.4.25). Catalysed by 3,4-dihydroxy 2-butanone 4-phosphate synthase / GTP cyclohydrolase II: SOTOND1_00778.
2) 2,5-Diamino-6-(5-phospho-D-ribosylamino)pyrimidin-4(3H)-one => Dihydroneopterin phosphate. 2,5-Diamino-6-(5-phospho-D-ribosylamino)pyrimidin-4(3H)-one <=> Dihydroneopterin phosphate + H2O (R11072, EC 4.2.1.160). Catalysed by 2,5-diamino-6-(5-phospho-D-ribosylamino)pyrimidin-4(3H)-one isomerase/dehydratase: SOTOND1_00344.
3) Dihydroneopterin phosphate => 7,8-Dihydroneopterin. Reaction R04621.
4) 7,8-Dihydroneopterin => 6-(Hydroxymethyl)-7,8-dihydropterin. 7,8-Dihydroneopterin <=> Glycolaldehyde + 6-(Hydroxymethyl)-7,8-dihydropterin (R03504, EC 4.1.2.25). Catalysed by 7,8-dihydroneopterin aldolase/epimerase/oxygenase: SOTOND1_00652.
5) 6-(Hydroxymethyl)-7,8-dihydropterin => 6-Hydroxymethyl-7,8-dihydropterin diphosphate. ATP + 6-(Hydroxymethyl)-7,8-dihydropterin <=> AMP + 6-Hydroxymethyl-7,8-dihydropterin diphosphate (R03503, EC 2.7.6.3). Catalysed by 2-amino-4-hydroxy-6-hydroxymethyldihydropteridine diphosphokinase / dihydropteroate synthase: SOTOND1_00651.
6) From the product of step 4: 6-(Hydroxymethyl)-7,8-dihydropterin => Dihydropteroate. 6-(Hydroxymethyl)-7,8-dihydropterin + 4-Aminobenzoate <=> Dihydropteroate + H2O (R03066, EC 2.5.1.15). Catalysed by 2-amino-4-hydroxy-6-hydroxymethyldihydropteridine diphosphokinase / dihydropteroate synthase: SOTOND1_00651.
7) From the product of step 5: 6-Hydroxymethyl-7,8-dihydropterin diphosphate => Dihydropteroate. 6-Hydroxymethyl-7,8-dihydropterin diphosphate + 4-Aminobenzoate <=> Diphosphate + Dihydropteroate (R03067, EC 2.5.1.15). Catalysed by 2-amino-4-hydroxy-6-hydroxymethyldihydropteridine diphosphokinase / dihydropteroate synthase: SOTOND1_00651.
8) Dihydropteroate => Dihydrofolate. ATP + Dihydropteroate + L-Glutamate <=> ADP + Orthophosphate + Dihydrofolate (R02237, EC 6.3.2.12, 6.3.2.17). Catalysed by dihydrofolate synthase / folylpolyglutamate synthase: SOTOND1_00649.
9) Dihydrofolate <=> Tetrahydrofolate. Tetrahydrofolate + NAD+ <=> Dihydrofolate + NADH + H+ (R00936, EC 1.5.1.3). Catalysed by dihydrofolate reductase: SOTOND1_00650. Alternatively: Tetrahydrofolate + NADP+ <=> Dihydrofolate + NADPH + H+ (R00939, EC 1.5.1.3). Catalysed by dihydrofolate reductase: SOTOND1_00650.

[Pyrimidine ribonucleotide biosynthesis, UMP => UDP/UTP,CDP/CTP (module M00052, complete in this genome)]
1) UMP <=> UDP. ATP + UMP <=> ADP + UDP (R00158, EC 2.7.4.22). Catalysed by uridylate kinase: SOTOND1_00723.
2) UDP <=> UTP. ATP + UDP <=> ADP + UTP (R00156, EC 2.7.4.6). Catalysed by nucleoside-diphosphate kinase: SOTOND1_00532.
3) UTP => CTP. ATP + UTP + Ammonia <=> ADP + Orthophosphate + CTP (R00571, EC 6.3.4.2). Catalysed by CTP synthase: SOTOND1_00189. Alternatively: ATP + UTP + L-Glutamine + H2O <=> ADP + Orthophosphate + CTP + L-Glutamate (R00573, EC 6.3.4.2). Catalysed by CTP synthase: SOTOND1_00189.
4) CTP <=> CDP. ATP + CDP <=> ADP + CTP (R00570, EC 2.7.4.6). Catalysed by nucleoside-diphosphate kinase: SOTOND1_00532.

[Riboflavin biosynthesis, plants and bacteria, GTP => riboflavin/FMN/FAD (module M00125, partly present)]
1) GTP => 2,5-Diamino-6-(5-phospho-D-ribosylamino)pyrimidin-4(3H)-one. Reaction R00425 (SOTOND1_00778), as in step 1 of module M00840.
2) 2,5-Diamino-6-(5-phospho-D-ribosylamino)pyrimidin-4(3H)-one => 5-Amino-6-(5'-phosphoribosylamino)uracil. 2,5-Diamino-6-(5-phospho-D-ribosylamino)pyrimidin-4(3H)-one + H2O <=> 5-Amino-6-(5'-phosphoribosylamino)uracil + Ammonia (R03459, EC 3.5.4.26). Catalysed by diaminohydroxyphosphoribosylaminopyrimidine deaminase / 5-amino-6-(5-phosphoribosylamino)uracil reductase: SOTOND1_00777.
3) 5-Amino-6-(5'-phosphoribosylamino)uracil => 5-Amino-6-(5'-phospho-D-ribitylamino)uracil. 5-Amino-6-(5'-phospho-D-ribitylamino)uracil + NADP+ <=> 5-Amino-6-(5'-phosphoribosylamino)uracil + NADPH + H+ (R03458, EC 1.1.1.193). Catalysed by diaminohydroxyphosphoribosylaminopyrimidine deaminase / 5-amino-6-(5-phosphoribosylamino)uracil reductase: SOTOND1_00777.
4) 5-Amino-6-(5'-phospho-D-ribitylamino)uracil => 5-Amino-6-(1-D-ribitylamino)uracil. Reaction R07280.
5) New starting compound: D-Ribulose 5-phosphate => L-3,4-Dihydroxybutan-2-one 4-phosphate. D-Ribulose 5-phosphate <=> L-3,4-Dihydroxybutan-2-one 4-phosphate + Formate (R07281, EC 4.1.99.12). Catalysed by 3,4-dihydroxy 2-butanone 4-phosphate synthase / GTP cyclohydrolase II: SOTOND1_00778.
6) 5-Amino-6-(1-D-ribitylamino)uracil + L-3,4-Dihydroxybutan-2-one 4-phosphate => 6,7-Dimethyl-8-(D-ribityl)lumazine. 5-Amino-6-(1-D-ribitylamino)uracil + L-3,4-Dihydroxybutan-2-one 4-phosphate <=> 6,7-Dimethyl-8-(D-ribityl)lumazine + 2 H2O + Orthophosphate (R04457, EC 2.5.1.78). Catalysed by 6,7-dimethyl-8-ribityllumazine synthase: SOTOND1_00779.
7) 6,7-Dimethyl-8-(D-ribityl)lumazine => Riboflavin. 2 6,7-Dimethyl-8-(D-ribityl)lumazine <=> Riboflavin + 5-Amino-6-(1-D-ribitylamino)uracil (R00066, EC 2.5.1.9). Catalysed by riboflavin synthase: SOTOND1_00427.
8) Riboflavin => FMN. ATP + Riboflavin <=> ADP + FMN (R00549, EC 2.7.1.26). Catalysed by riboflavin kinase / FMN adenylyltransferase: SOTOND1_00095.
9) FMN => FAD. ATP + FMN <=> Diphosphate + FAD (R00161, EC 2.7.7.2). Catalysed by riboflavin kinase / FMN adenylyltransferase: SOTOND1_00095.

[Pimeloyl-ACP biosynthesis, BioC-BioH pathway, malonyl-ACP => pimeloyl-ACP (module M00572, partly present)]
1) Malonyl-[acyl-carrier protein] => Malonyl-[acp] methyl ester. Reaction R09543.
2) Malonyl-[acp] methyl ester => 3-Ketoglutaryl-[acp] methyl ester. Malonyl-[acp] methyl ester + Malonyl-[acyl-carrier protein] <=> 3-Ketoglutaryl-[acp] methyl ester + CO2 + Acyl-carrier protein (R10115, EC 2.3.1.179). Catalysed by 3-oxoacyl-[acyl-carrier-protein] synthase II: SOTOND1_00825.
3) 3-Ketoglutaryl-[acp] methyl ester => 3-Hydroxyglutaryl-[acp] methyl ester. 3-Ketoglutaryl-[acp] methyl ester + NADPH + H+ <=> 3-Hydroxyglutaryl-[acp] methyl ester + NADP+ (R10116, EC 1.1.1.100). Catalysed by 3-oxoacyl-[acyl-carrier protein] reductase: SOTOND1_00247.
4) 3-Hydroxyglutaryl-[acp] methyl ester => Enoylglutaryl-[acp] methyl ester. 3-Hydroxyglutaryl-[acp] methyl ester <=> Enoylglutaryl-[acp] methyl ester + H2O (R10117, EC 4.2.1.59). Catalysed by 3-hydroxyacyl-[acyl-carrier-protein] dehydratase: SOTOND1_00566.
5) Enoylglutaryl-[acp] methyl ester => Glutaryl-[acp] methyl ester. Enoylglutaryl-[acp] methyl ester + NADPH + H+ <=> Glutaryl-[acp] methyl ester + NADP+ (R10118, EC 1.3.1.10). Catalysed by enoyl-[acyl-carrier protein] reductase I: SOTOND1_00106.
6) Glutaryl-[acp] methyl ester => 3-Ketopimeloyl-[acp] methyl ester. Glutaryl-[acp] methyl ester + Malonyl-[acyl-carrier protein] <=> 3-Ketopimeloyl-[acp] methyl ester + CO2 + Acyl-carrier protein (R10119, EC 2.3.1.179). Catalysed by 3-oxoacyl-[acyl-carrier-protein] synthase II: SOTOND1_00825.
7) 3-Ketopimeloyl-[acp] methyl ester => 3-Hydroxypimeloyl-[acp] methyl ester. 3-Ketopimeloyl-[acp] methyl ester + NADPH + H+ <=> 3-Hydroxypimeloyl-[acp] methyl ester + NADP+ (R10120, EC 1.1.1.100). Catalysed by 3-oxoacyl-[acyl-carrier protein] reductase: SOTOND1_00247.
8) 3-Hydroxypimeloyl-[acp] methyl ester => Enoylpimeloyl-[acp] methyl ester. 3-Hydroxypimeloyl-[acp] methyl ester <=> Enoylpimeloyl-[acp] methyl ester + H2O (R10121, EC 4.2.1.59). Catalysed by 3-hydroxyacyl-[acyl-carrier-protein] dehydratase: SOTOND1_00566.
9) Enoylpimeloyl-[acp] methyl ester => Pimeloyl-[acyl-carrier protein] methyl ester. Enoylpimeloyl-[acp] methyl ester + NADPH + H+ <=> Pimeloyl-[acyl-carrier protein] methyl ester + NADP+ (R10122, EC 1.3.1.10). Catalysed by enoyl-[acyl-carrier protein] reductase I: SOTOND1_00106.
10) Pimeloyl-[acyl-carrier protein] methyl ester => Pimeloyl-[acyl-carrier protein]. Reaction R09725.

[Heme biosynthesis, bacteria, glutamyl-tRNA => coproporphyrin III => heme (module M00926, partly present)]
1) L-Glutamyl-tRNA(Glu) => (S)-4-Amino-5-oxopentanoate. Reaction R04109 (SOTOND1_00704), as in step 2 of module M00121.
2) (S)-4-Amino-5-oxopentanoate => 5-Aminolevulinate. Reaction R02272 (SOTOND1_00218), as in step 3 of module M00121.
3) 5-Aminolevulinate => Porphobilinogen. Reaction R00036 (SOTOND1_00672), as in step 4 of module M00121.
4) Porphobilinogen => Hydroxymethylbilane. Reaction R00084 (SOTOND1_00310), as in step 5 of module M00121.
5) Hydroxymethylbilane => Uroporphyrinogen III. Reaction R03165 (SOTOND1_00459), as in step 6 of module M00121.
6) Uroporphyrinogen III => Coproporphyrinogen III. Reaction R03197 (SOTOND1_00798), as in step 7 of module M00121.
7) Coproporphyrinogen III => Coproporphyrin III. Coproporphyrinogen III + 3 Oxygen <=> Coproporphyrin III + 3 Hydrogen peroxide (R04178, EC 1.3.3.15). Catalysed by protoporphyrinogen/coproporphyrinogen III oxidase: SOTOND1_00796.
8) Coproporphyrin III => Fe-coproporphyrin III. Fe-coproporphyrin III + 2 H+ <=> Coproporphyrin III + Fe2+ (R11329, EC 4.99.1.9). Catalysed by protoporphyrin/coproporphyrin ferrochelatase: SOTOND1_00516.
9) Fe-coproporphyrin III => Heme. Reaction R11522.

[C1-unit interconversion, prokaryotes (module M00140, partly present)]
1) Tetrahydrofolate => 5,10-Methylenetetrahydrofolate. 5,10-Methylenetetrahydrofolate + Glycine + H2O <=> Tetrahydrofolate + L-Serine (R00945, EC 2.1.2.1). Catalysed by glycine hydroxymethyltransferase: SOTOND1_00458.
2) 5,10-Methylenetetrahydrofolate <=> 5,10-Methenyltetrahydrofolate. 5,10-Methylenetetrahydrofolate + NADP+ <=> 5,10-Methenyltetrahydrofolate + NADPH (R01220, EC 1.5.1.5). Catalysed by methylenetetrahydrofolate dehydrogenase (NADP+) / methenyltetrahydrofolate cyclohydrolase: SOTOND1_00082.
3) 5,10-Methenyltetrahydrofolate <=> 10-Formyltetrahydrofolate. 5,10-Methenyltetrahydrofolate + H2O <=> 10-Formyltetrahydrofolate + H+ (R01655, EC 3.5.4.9). Catalysed by methylenetetrahydrofolate dehydrogenase (NADP+) / methenyltetrahydrofolate cyclohydrolase: SOTOND1_00082.
4) 10-Formyltetrahydrofolate => Tetrahydrofolate. Reaction R00943.

[Adenine ribonucleotide biosynthesis, IMP => ADP,ATP (module M00049, partly present)]
1) IMP => N6-(1,2-Dicarboxyethyl)-AMP. Reaction R01135.
2) N6-(1,2-Dicarboxyethyl)-AMP => AMP. Reaction R01083.
3) AMP => ADP. ATP + AMP <=> 2 ADP (R00127, EC 2.7.4.3). Catalysed by adenylate kinase: SOTOND1_00130.
4) ADP => ATP. ATP + NDP <=> ADP + Nucleoside triphosphate (R00331, EC 2.7.4.6). Catalysed by nucleoside-diphosphate kinase: SOTOND1_00532.

[Lipoic acid biosynthesis, plants and bacteria, octanoyl-ACP => dihydrolipoyl-E2/H (module M00881, partly present)]
1) Octanoyl-[acp] => [Lipoyl-carrier protein E2]-N6-octanoyl-L-lysine. Reaction R12427.
2) [Lipoyl-carrier protein E2]-N6-octanoyl-L-lysine => Enzyme N6-(dihydrolipoyl)lysine. [Lipoyl-carrier protein E2]-N6-octanoyl-L-lysine + [Fe-S] cluster scaffold protein carrying a [4Fe-4S]2+ cluster + 2 S-Adenosyl-L-methionine + 2 Reduced [2Fe-2S] ferredoxin + 8 H+ <=> Enzyme N6-(dihydrolipoyl)lysine + [Fe-S] cluster scaffold protein + 2 Hydrogen sulfide + 4 Fe2+ + 2 L-Methionine + 2 5'-Deoxyadenosine + 2 Oxidized [2Fe-2S] ferredoxin (R12423, EC 2.8.1.8). Catalysed by lipoyl synthase: SOTOND1_00593.
3) From the substrate of step 1: Octanoyl-[acp] => [Glycine cleavage system H]-N6-octanoyl-L-lysine. Reaction R12428.
4) [Glycine cleavage system H]-N6-octanoyl-L-lysine => Dihydrolipoylprotein. [Glycine cleavage system H]-N6-octanoyl-L-lysine + [Fe-S] cluster scaffold protein carrying a [4Fe-4S]2+ cluster + 2 S-Adenosyl-L-methionine + 2 Reduced [2Fe-2S] ferredoxin + 8 H+ <=> Dihydrolipoylprotein + [Fe-S] cluster scaffold protein + 2 Hydrogen sulfide + 4 Fe2+ + 2 L-Methionine + 2 5'-Deoxyadenosine + 2 Oxidized [2Fe-2S] ferredoxin (R12424, EC 2.8.1.8). Catalysed by lipoyl synthase: SOTOND1_00593.

[Further reactions]
  Demethylmenaquinol => Menaquinol. Demethylmenaquinol + S-Adenosyl-L-methionine <=> Menaquinol + S-Adenosyl-L-homocysteine (R09736, EC 2.1.1.163). Catalysed by demethylmenaquinone methyltransferase / 2-methoxy-6-polyprenyl-1,4-benzoquinol methylase: SOTOND1_00454.
  4-Hydroxybenzoate + all-trans-Polyprenyl diphosphate => 4-Hydroxy-3-polyprenylbenzoate. all-trans-Polyprenyl diphosphate + 4-Hydroxybenzoate <=> 4-Hydroxy-3-polyprenylbenzoate + Diphosphate (R05000, EC 2.5.1.39). Catalysed by 4-hydroxybenzoate polyprenyltransferase: SOTOND1_00227.
  4-Hydroxy-3-polyprenylbenzoate => 2-Polyprenylphenol. 2-Polyprenylphenol + CO2 <=> 4-Hydroxy-3-polyprenylbenzoate (R04985, EC 4.1.1.98). Catalysed by flavin prenyltransferase: SOTOND1_00228.
  2-Methoxy-6-all-trans-polyprenyl-1,4-benzoquinol => 5-Methoxy-2-methyl-3-(all-trans-polyprenyl)benzene-1,4-diol. S-Adenosyl-L-methionine + 2-Methoxy-6-all-trans-polyprenyl-1,4-benzoquinol <=> S-Adenosyl-L-homocysteine + 5-Methoxy-2-methyl-3-(all-trans-polyprenyl)benzene-1,4-diol (R09737, EC 2.1.1.201). Catalysed by demethylmenaquinone methyltransferase / 2-methoxy-6-polyprenyl-1,4-benzoquinol methylase: SOTOND1_00454.
  Pimeloyl-[acyl-carrier protein] => 8-Amino-7-oxononanoate. Pimeloyl-[acyl-carrier protein] + L-Alanine <=> 8-Amino-7-oxononanoate + Acyl-carrier protein + CO2 (R10124, EC 2.3.1.47). Catalysed by 8-amino-7-oxononanoate synthase: SOTOND1_00832.
  Pimeloyl-CoA => 8-Amino-7-oxononanoate. Pimeloyl-CoA + L-Alanine <=> 8-Amino-7-oxononanoate + CoA + CO2 (R03210, EC 2.3.1.47). Catalysed by 8-amino-7-oxononanoate synthase: SOTOND1_00832.
  3-[(1-Carboxyvinyl)oxy]benzoate => 6-Amino-6-deoxyfutalosine. S-Adenosyl-L-methionine + 3-[(1-Carboxyvinyl)oxy]benzoate + H2O <=> 6-Amino-6-deoxyfutalosine + L-Methionine + HCO3- (R10667, EC 2.5.1.120). Catalysed by aminodeoxyfutalosine synthase: SOTOND1_00452.
  Dehypoxanthine futalosine => Cyclic dehypoxanthine futalosine. Dehypoxanthine futalosine + S-Adenosyl-L-methionine <=> Cyclic dehypoxanthine futalosine + 5'-Deoxyadenosine + L-Methionine (R08588, EC 1.21.98.1). Catalysed by cyclic dehypoxanthinyl futalosine synthase: SOTOND1_00822.
  Dephospho-CoA => CoA. ATP + Dephospho-CoA <=> ADP + CoA (R00130, EC 2.7.1.24). Catalysed by dephospho-CoA kinase: SOTOND1_00523.
  Dihydrofolate <=> Folate. Dihydrofolate + NAD+ <=> Folate + NADH + H+ (R02235, EC 1.5.1.3). Catalysed by dihydrofolate reductase: SOTOND1_00650.
  Folate => Tetrahydrofolate. Tetrahydrofolate + 2 NAD+ <=> Folate + 2 NADH + 2 H+ (R00937, EC 1.5.1.3). Catalysed by dihydrofolate reductase: SOTOND1_00650.
  Tetrahydrofolate <=> THF-L-glutamate. ATP + Tetrahydrofolate + L-Glutamate <=> ADP + Orthophosphate + THF-L-glutamate (R00942, EC 6.3.2.17). Catalysed by dihydrofolate synthase / folylpolyglutamate synthase: SOTOND1_00649.
  Folate => Tetrahydrofolate. Tetrahydrofolate + 2 NADP+ <=> Folate + 2 NADPH + 2 H+ (R00940, EC 1.5.1.3). Catalysed by dihydrofolate reductase: SOTOND1_00650.
  Dihydrofolate <=> Folate. Dihydrofolate + NADP+ <=> Folate + NADPH + H+ (R02236, EC 1.5.1.3). Catalysed by dihydrofolate reductase: SOTOND1_00650.
  Enzyme N6-(dihydrolipoyl)lysine <=> Enzyme N6-(lipoyl)lysine. Enzyme N6-(dihydrolipoyl)lysine + NAD+ <=> Enzyme N6-(lipoyl)lysine + NADH + H+ (R07618, EC 1.8.1.4). Catalysed by dihydrolipoyl dehydrogenase: SOTOND1_00592.
  L-Cysteine => [Enzyme]-S-sulfanylcysteine. [Enzyme]-cysteine + L-Cysteine <=> [Enzyme]-S-sulfanylcysteine + L-Alanine (R07460, EC 2.8.1.7). Catalysed by cysteine desulfurase: SOTOND1_00268, SOTOND1_00768.
  Octanoic acid => [Lipoyl-carrier protein E2]-N6-octanoyl-L-lysine. ATP + Octanoic acid + Lipoyl-carrier protein E2 <=> [Lipoyl-carrier protein E2]-N6-octanoyl-L-lysine + AMP + Diphosphate (R12429, EC 6.3.1.20). Catalysed by lipoate---protein ligase: SOTOND1_00295, SOTOND1_00531.
  7,8-Dihydrobiopterin => Tetrahydrobiopterin. Tetrahydrobiopterin + NADP+ <=> 7,8-Dihydrobiopterin + NADPH + H+ (R11765, EC 1.5.1.3). Catalysed by dihydrofolate reductase: SOTOND1_00650.
  THF-polyglutamate <=> THF-polyglutamate. ATP + THF-polyglutamate(n) + L-Glutamate <=> ADP + Orthophosphate + THF-polyglutamate(n+1) (R04241, EC 6.3.2.17). Catalysed by dihydrofolate synthase / folylpolyglutamate synthase: SOTOND1_00649.

[Modules complete in this genome]
  Pyrimidine ribonucleotide biosynthesis, UMP => UDP/UTP,CDP/CTP (M00052)
  Heme biosynthesis, plants and bacteria, glutamate => heme (M00121)
  Tetrahydrofolate biosynthesis, mediated by ribA and trpF, GTP => THF (M00840)
